# Cardiolipin synthase (Cardiolipin synthase (CMP-forming), Crls1, UniProt Q80ZM8) (part 12 of 23)

Organism: Mus musculus

## Reactions catalysed
PG(18:1(11Z)/20:4(5Z,8Z,11Z,14Z)) + CDP-DG(18:1(9Z)/18:0) => CL(18:1(11Z)/20:4(5Z,8Z,11Z,14Z)/18:1(9Z)/18:0) + Cytidine monophosphate
PG(18:1(11Z)/20:4(5Z,8Z,11Z,14Z)) + CDP-DG(18:1(9Z)/18:1(11Z)) => CL(18:1(11Z)/20:4(5Z,8Z,11Z,14Z)/18:1(9Z)/18:1(11Z)) + Cytidine monophosphate
PG(18:1(11Z)/20:4(5Z,8Z,11Z,14Z)) + CDP-DG(18:1(9Z)/18:1(9Z)) => CL(18:1(11Z)/20:4(5Z,8Z,11Z,14Z)/18:1(9Z)/18:1(9Z)) + Cytidine monophosphate
PG(18:1(11Z)/20:4(5Z,8Z,11Z,14Z)) + CDP-DG(18:1(9Z)/18:2(9Z,12Z)) => CL(18:1(11Z)/20:4(5Z,8Z,11Z,14Z)/18:1(9Z)/18:2(9Z,12Z)) + Cytidine monophosphate
PG(18:1(11Z)/20:4(5Z,8Z,11Z,14Z)) + CDP-DG(18:1(9Z)/20:4(5Z,8Z,11Z,14Z)) => CL(18:1(11Z)/20:4(5Z,8Z,11Z,14Z)/18:1(9Z)/20:4(5Z,8Z,11Z,14Z)) + Cytidine monophosphate
PG(18:1(11Z)/20:4(5Z,8Z,11Z,14Z)) + CDP-DG(18:1(9Z)/22:5(4Z,7Z,10Z,13Z,16Z)) => CL(18:1(11Z)/20:4(5Z,8Z,11Z,14Z)/18:1(9Z)/22:5(4Z,7Z,10Z,13Z,16Z)) + Cytidine monophosphate
PG(18:1(11Z)/20:4(5Z,8Z,11Z,14Z)) + CDP-DG(18:1(9Z)/22:5(7Z,10Z,13Z,16Z,19Z)) => CL(18:1(11Z)/20:4(5Z,8Z,11Z,14Z)/18:1(9Z)/22:5(7Z,10Z,13Z,16Z,19Z)) + Cytidine monophosphate
PG(18:1(11Z)/20:4(5Z,8Z,11Z,14Z)) + CDP-DG(18:1(9Z)/22:6(4Z,7Z,10Z,13Z,16Z,19Z)) => CL(18:1(11Z)/20:4(5Z,8Z,11Z,14Z)/18:1(9Z)/22:6(4Z,7Z,10Z,13Z,16Z,19Z)) + Cytidine monophosphate
PG(18:1(11Z)/20:4(5Z,8Z,11Z,14Z)) + CDP-DG(18:2(9Z,12Z)/18:1(11Z)) => CL(18:1(11Z)/20:4(5Z,8Z,11Z,14Z)/18:2(9Z,12Z)/18:1(11Z)) + Cytidine monophosphate
PG(18:1(11Z)/20:4(5Z,8Z,11Z,14Z)) + CDP-DG(18:2(9Z,12Z)/18:1(9Z)) => CL(18:1(11Z)/20:4(5Z,8Z,11Z,14Z)/18:2(9Z,12Z)/18:1(9Z)) + Cytidine monophosphate
PG(18:1(11Z)/20:4(5Z,8Z,11Z,14Z)) + CDP-DG(18:2(9Z,12Z)/18:2(9Z,12Z)) => CL(18:1(11Z)/20:4(5Z,8Z,11Z,14Z)/18:2(9Z,12Z)/18:2(9Z,12Z)) + Cytidine monophosphate
PG(18:1(11Z)/20:4(5Z,8Z,11Z,14Z)) + CDP-DG(18:2(9Z,12Z)/20:4(5Z,8Z,11Z,14Z)) => CL(18:1(11Z)/20:4(5Z,8Z,11Z,14Z)/18:2(9Z,12Z)/20:4(5Z,8Z,11Z,14Z)) + Cytidine monophosphate
PG(18:1(11Z)/20:4(5Z,8Z,11Z,14Z)) + CDP-DG(20:4(5Z,8Z,11Z,14Z)/16:0) => CL(18:1(11Z)/20:4(5Z,8Z,11Z,14Z)/20:4(5Z,8Z,11Z,14Z)/16:0) + Cytidine monophosphate
PG(18:1(11Z)/20:4(5Z,8Z,11Z,14Z)) + CDP-DG(20:4(5Z,8Z,11Z,14Z)/16:1(9Z)) => CL(18:1(11Z)/20:4(5Z,8Z,11Z,14Z)/20:4(5Z,8Z,11Z,14Z)/16:1(9Z)) + Cytidine monophosphate
PG(18:1(11Z)/20:4(5Z,8Z,11Z,14Z)) + CDP-DG(20:4(5Z,8Z,11Z,14Z)/18:0) => CL(18:1(11Z)/20:4(5Z,8Z,11Z,14Z)/20:4(5Z,8Z,11Z,14Z)/18:0) + Cytidine monophosphate
PG(18:1(11Z)/20:4(5Z,8Z,11Z,14Z)) + CDP-DG(20:4(5Z,8Z,11Z,14Z)/18:1(11Z)) => CL(18:1(11Z)/20:4(5Z,8Z,11Z,14Z)/20:4(5Z,8Z,11Z,14Z)/18:1(11Z)) + Cytidine monophosphate
PG(18:1(11Z)/20:4(5Z,8Z,11Z,14Z)) + CDP-DG(20:4(5Z,8Z,11Z,14Z)/18:1(9Z)) => CL(18:1(11Z)/20:4(5Z,8Z,11Z,14Z)/20:4(5Z,8Z,11Z,14Z)/18:1(9Z)) + Cytidine monophosphate
PG(18:1(11Z)/20:4(5Z,8Z,11Z,14Z)) + CDP-DG(20:4(5Z,8Z,11Z,14Z)/18:2(9Z,12Z)) => CL(18:1(11Z)/20:4(5Z,8Z,11Z,14Z)/20:4(5Z,8Z,11Z,14Z)/18:2(9Z,12Z)) + Cytidine monophosphate
PG(18:1(11Z)/20:4(5Z,8Z,11Z,14Z)) + CDP-DG(20:4(5Z,8Z,11Z,14Z)/20:4(5Z,8Z,11Z,14Z)) => CL(18:1(11Z)/20:4(5Z,8Z,11Z,14Z)/20:4(5Z,8Z,11Z,14Z)/20:4(5Z,8Z,11Z,14Z)) + Cytidine monophosphate
PG(18:1(11Z)/20:4(5Z,8Z,11Z,14Z)) + CDP-DG(20:4(5Z,8Z,11Z,14Z)/22:5(4Z,7Z,10Z,13Z,16Z)) => CL(18:1(11Z)/20:4(5Z,8Z,11Z,14Z)/20:4(5Z,8Z,11Z,14Z)/22:5(4Z,7Z,10Z,13Z,16Z)) + Cytidine monophosphate
PG(18:1(11Z)/20:4(5Z,8Z,11Z,14Z)) + CDP-DG(20:4(5Z,8Z,11Z,14Z)/22:5(7Z,10Z,13Z,16Z,19Z)) => CL(18:1(11Z)/20:4(5Z,8Z,11Z,14Z)/20:4(5Z,8Z,11Z,14Z)/22:5(7Z,10Z,13Z,16Z,19Z)) + Cytidine monophosphate
PG(18:1(11Z)/20:4(5Z,8Z,11Z,14Z)) + CDP-DG(20:4(5Z,8Z,11Z,14Z)/22:6(4Z,7Z,10Z,13Z,16Z,19Z)) => CL(18:1(11Z)/20:4(5Z,8Z,11Z,14Z)/20:4(5Z,8Z,11Z,14Z)/22:6(4Z,7Z,10Z,13Z,16Z,19Z)) + Cytidine monophosphate
PG(18:1(11Z)/20:4(5Z,8Z,11Z,14Z)) + CDP-DG(22:5(4Z,7Z,10Z,13Z,16Z)/18:1(11Z)) => CL(18:1(11Z)/20:4(5Z,8Z,11Z,14Z)/22:5(4Z,7Z,10Z,13Z,16Z)/18:1(11Z)) + Cytidine monophosphate
PG(18:1(11Z)/20:4(5Z,8Z,11Z,14Z)) + CDP-DG(22:5(4Z,7Z,10Z,13Z,16Z)/18:1(9Z)) => CL(18:1(11Z)/20:4(5Z,8Z,11Z,14Z)/22:5(4Z,7Z,10Z,13Z,16Z)/18:1(9Z)) + Cytidine monophosphate
PG(18:1(11Z)/20:4(5Z,8Z,11Z,14Z)) + CDP-DG(22:5(4Z,7Z,10Z,13Z,16Z)/20:4(5Z,8Z,11Z,14Z)) => CL(18:1(11Z)/20:4(5Z,8Z,11Z,14Z)/22:5(4Z,7Z,10Z,13Z,16Z)/20:4(5Z,8Z,11Z,14Z)) + Cytidine monophosphate
PG(18:1(11Z)/20:4(5Z,8Z,11Z,14Z)) + CDP-DG(22:5(4Z,7Z,10Z,13Z,16Z)/22:5(4Z,7Z,10Z,13Z,16Z)) => CL(18:1(11Z)/20:4(5Z,8Z,11Z,14Z)/22:5(4Z,7Z,10Z,13Z,16Z)/22:5(4Z,7Z,10Z,13Z,16Z)) + Cytidine monophosphate
PG(18:1(11Z)/20:4(5Z,8Z,11Z,14Z)) + CDP-DG(22:5(4Z,7Z,10Z,13Z,16Z)/22:5(7Z,10Z,13Z,16Z,19Z)) => CL(18:1(11Z)/20:4(5Z,8Z,11Z,14Z)/22:5(4Z,7Z,10Z,13Z,16Z)/22:5(7Z,10Z,13Z,16Z,19Z)) + Cytidine monophosphate
PG(18:1(11Z)/20:4(5Z,8Z,11Z,14Z)) + CDP-DG(22:5(7Z,10Z,13Z,16Z,19Z)/18:1(11Z)) => CL(18:1(11Z)/20:4(5Z,8Z,11Z,14Z)/22:5(7Z,10Z,13Z,16Z,19Z)/18:1(11Z)) + Cytidine monophosphate
PG(18:1(11Z)/20:4(5Z,8Z,11Z,14Z)) + CDP-DG(22:5(7Z,10Z,13Z,16Z,19Z)/18:1(9Z)) => CL(18:1(11Z)/20:4(5Z,8Z,11Z,14Z)/22:5(7Z,10Z,13Z,16Z,19Z)/18:1(9Z)) + Cytidine monophosphate
PG(18:1(11Z)/20:4(5Z,8Z,11Z,14Z)) + CDP-DG(22:5(7Z,10Z,13Z,16Z,19Z)/20:4(5Z,8Z,11Z,14Z)) => CL(18:1(11Z)/20:4(5Z,8Z,11Z,14Z)/22:5(7Z,10Z,13Z,16Z,19Z)/20:4(5Z,8Z,11Z,14Z)) + Cytidine monophosphate
PG(18:1(11Z)/20:4(5Z,8Z,11Z,14Z)) + CDP-DG(22:5(7Z,10Z,13Z,16Z,19Z)/22:5(4Z,7Z,10Z,13Z,16Z)) => CL(18:1(11Z)/20:4(5Z,8Z,11Z,14Z)/22:5(7Z,10Z,13Z,16Z,19Z)/22:5(4Z,7Z,10Z,13Z,16Z)) + Cytidine monophosphate
PG(18:1(11Z)/20:4(5Z,8Z,11Z,14Z)) + CDP-DG(22:5(7Z,10Z,13Z,16Z,19Z)/22:5(7Z,10Z,13Z,16Z,19Z)) => CL(18:1(11Z)/20:4(5Z,8Z,11Z,14Z)/22:5(7Z,10Z,13Z,16Z,19Z)/22:5(7Z,10Z,13Z,16Z,19Z)) + Cytidine monophosphate
PG(18:1(11Z)/20:4(5Z,8Z,11Z,14Z)) + CDP-DG(22:6(4Z,7Z,10Z,13Z,16Z,19Z)/18:1(11Z)) => CL(18:1(11Z)/20:4(5Z,8Z,11Z,14Z)/22:6(4Z,7Z,10Z,13Z,16Z,19Z)/18:1(11Z)) + Cytidine monophosphate
PG(18:1(11Z)/20:4(5Z,8Z,11Z,14Z)) + CDP-DG(22:6(4Z,7Z,10Z,13Z,16Z,19Z)/18:1(9Z)) => CL(18:1(11Z)/20:4(5Z,8Z,11Z,14Z)/22:6(4Z,7Z,10Z,13Z,16Z,19Z)/18:1(9Z)) + Cytidine monophosphate
PG(18:1(11Z)/20:4(5Z,8Z,11Z,14Z)) + CDP-DG(22:6(4Z,7Z,10Z,13Z,16Z,19Z)/20:4(5Z,8Z,11Z,14Z)) => CL(18:1(11Z)/20:4(5Z,8Z,11Z,14Z)/22:6(4Z,7Z,10Z,13Z,16Z,19Z)/20:4(5Z,8Z,11Z,14Z)) + Cytidine monophosphate
PG(18:1(11Z)/20:4(5Z,8Z,11Z,14Z)) + CDP-DG(22:6(4Z,7Z,10Z,13Z,16Z,19Z)/22:6(4Z,7Z,10Z,13Z,16Z,19Z)) => CL(18:1(11Z)/20:4(5Z,8Z,11Z,14Z)/22:6(4Z,7Z,10Z,13Z,16Z,19Z)/22:6(4Z,7Z,10Z,13Z,16Z,19Z)) + Cytidine monophosphate
PG(18:1(11Z)/22:5(4Z,7Z,10Z,13Z,16Z)) + CDP-DG(18:1(11Z)/22:5(4Z,7Z,10Z,13Z,16Z)) => CL(18:1(11Z)/22:5(4Z,7Z,10Z,13Z,16Z)/18:1(11Z)/22:5(4Z,7Z,10Z,13Z,16Z)) + Cytidine monophosphate
PG(18:1(11Z)/22:5(4Z,7Z,10Z,13Z,16Z)) + CDP-DG(18:1(11Z)/22:5(7Z,10Z,13Z,16Z,19Z)) => CL(18:1(11Z)/22:5(4Z,7Z,10Z,13Z,16Z)/18:1(11Z)/22:5(7Z,10Z,13Z,16Z,19Z)) + Cytidine monophosphate
PG(18:1(11Z)/22:5(4Z,7Z,10Z,13Z,16Z)) + CDP-DG(18:1(11Z)/22:6(4Z,7Z,10Z,13Z,16Z,19Z)) => CL(18:1(11Z)/22:5(4Z,7Z,10Z,13Z,16Z)/18:1(11Z)/22:6(4Z,7Z,10Z,13Z,16Z,19Z)) + Cytidine monophosphate
PG(18:1(11Z)/22:5(4Z,7Z,10Z,13Z,16Z)) + CDP-DG(18:1(9Z)/16:0) => CL(18:1(11Z)/22:5(4Z,7Z,10Z,13Z,16Z)/18:1(9Z)/16:0) + Cytidine monophosphate
PG(18:1(11Z)/22:5(4Z,7Z,10Z,13Z,16Z)) + CDP-DG(18:1(9Z)/16:1(9Z)) => CL(18:1(11Z)/22:5(4Z,7Z,10Z,13Z,16Z)/18:1(9Z)/16:1(9Z)) + Cytidine monophosphate
PG(18:1(11Z)/22:5(4Z,7Z,10Z,13Z,16Z)) + CDP-DG(18:1(9Z)/18:0) => CL(18:1(11Z)/22:5(4Z,7Z,10Z,13Z,16Z)/18:1(9Z)/18:0) + Cytidine monophosphate
PG(18:1(11Z)/22:5(4Z,7Z,10Z,13Z,16Z)) + CDP-DG(18:1(9Z)/18:1(11Z)) => CL(18:1(11Z)/22:5(4Z,7Z,10Z,13Z,16Z)/18:1(9Z)/18:1(11Z)) + Cytidine monophosphate
PG(18:1(11Z)/22:5(4Z,7Z,10Z,13Z,16Z)) + CDP-DG(18:1(9Z)/18:1(9Z)) => CL(18:1(11Z)/22:5(4Z,7Z,10Z,13Z,16Z)/18:1(9Z)/18:1(9Z)) + Cytidine monophosphate
PG(18:1(11Z)/22:5(4Z,7Z,10Z,13Z,16Z)) + CDP-DG(18:1(9Z)/18:2(9Z,12Z)) => CL(18:1(11Z)/22:5(4Z,7Z,10Z,13Z,16Z)/18:1(9Z)/18:2(9Z,12Z)) + Cytidine monophosphate
PG(18:1(11Z)/22:5(4Z,7Z,10Z,13Z,16Z)) + CDP-DG(18:1(9Z)/20:4(5Z,8Z,11Z,14Z)) => CL(18:1(11Z)/22:5(4Z,7Z,10Z,13Z,16Z)/18:1(9Z)/20:4(5Z,8Z,11Z,14Z)) + Cytidine monophosphate
PG(18:1(11Z)/22:5(4Z,7Z,10Z,13Z,16Z)) + CDP-DG(18:1(9Z)/22:5(4Z,7Z,10Z,13Z,16Z)) => CL(18:1(11Z)/22:5(4Z,7Z,10Z,13Z,16Z)/18:1(9Z)/22:5(4Z,7Z,10Z,13Z,16Z)) + Cytidine monophosphate
PG(18:1(11Z)/22:5(4Z,7Z,10Z,13Z,16Z)) + CDP-DG(18:1(9Z)/22:5(7Z,10Z,13Z,16Z,19Z)) => CL(18:1(11Z)/22:5(4Z,7Z,10Z,13Z,16Z)/18:1(9Z)/22:5(7Z,10Z,13Z,16Z,19Z)) + Cytidine monophosphate
PG(18:1(11Z)/22:5(4Z,7Z,10Z,13Z,16Z)) + CDP-DG(18:1(9Z)/22:6(4Z,7Z,10Z,13Z,16Z,19Z)) => CL(18:1(11Z)/22:5(4Z,7Z,10Z,13Z,16Z)/18:1(9Z)/22:6(4Z,7Z,10Z,13Z,16Z,19Z)) + Cytidine monophosphate
PG(18:1(11Z)/22:5(4Z,7Z,10Z,13Z,16Z)) + CDP-DG(18:2(9Z,12Z)/18:1(11Z)) => CL(18:1(11Z)/22:5(4Z,7Z,10Z,13Z,16Z)/18:2(9Z,12Z)/18:1(11Z)) + Cytidine monophosphate
PG(18:1(11Z)/22:5(4Z,7Z,10Z,13Z,16Z)) + CDP-DG(18:2(9Z,12Z)/18:1(9Z)) => CL(18:1(11Z)/22:5(4Z,7Z,10Z,13Z,16Z)/18:2(9Z,12Z)/18:1(9Z)) + Cytidine monophosphate
PG(18:1(11Z)/22:5(4Z,7Z,10Z,13Z,16Z)) + CDP-DG(18:2(9Z,12Z)/18:2(9Z,12Z)) => CL(18:1(11Z)/22:5(4Z,7Z,10Z,13Z,16Z)/18:2(9Z,12Z)/18:2(9Z,12Z)) + Cytidine monophosphate
PG(18:1(11Z)/22:5(4Z,7Z,10Z,13Z,16Z)) + CDP-DG(18:2(9Z,12Z)/22:5(4Z,7Z,10Z,13Z,16Z)) => CL(18:1(11Z)/22:5(4Z,7Z,10Z,13Z,16Z)/18:2(9Z,12Z)/22:5(4Z,7Z,10Z,13Z,16Z)) + Cytidine monophosphate
PG(18:1(11Z)/22:5(4Z,7Z,10Z,13Z,16Z)) + CDP-DG(18:2(9Z,12Z)/22:5(7Z,10Z,13Z,16Z,19Z)) => CL(18:1(11Z)/22:5(4Z,7Z,10Z,13Z,16Z)/18:2(9Z,12Z)/22:5(7Z,10Z,13Z,16Z,19Z)) + Cytidine monophosphate
PG(18:1(11Z)/22:5(4Z,7Z,10Z,13Z,16Z)) + CDP-DG(20:4(5Z,8Z,11Z,14Z)/18:1(11Z)) => CL(18:1(11Z)/22:5(4Z,7Z,10Z,13Z,16Z)/20:4(5Z,8Z,11Z,14Z)/18:1(11Z)) + Cytidine monophosphate
PG(18:1(11Z)/22:5(4Z,7Z,10Z,13Z,16Z)) + CDP-DG(20:4(5Z,8Z,11Z,14Z)/18:1(9Z)) => CL(18:1(11Z)/22:5(4Z,7Z,10Z,13Z,16Z)/20:4(5Z,8Z,11Z,14Z)/18:1(9Z)) + Cytidine monophosphate
PG(18:1(11Z)/22:5(4Z,7Z,10Z,13Z,16Z)) + CDP-DG(20:4(5Z,8Z,11Z,14Z)/20:4(5Z,8Z,11Z,14Z)) => CL(18:1(11Z)/22:5(4Z,7Z,10Z,13Z,16Z)/20:4(5Z,8Z,11Z,14Z)/20:4(5Z,8Z,11Z,14Z)) + Cytidine monophosphate
PG(18:1(11Z)/22:5(4Z,7Z,10Z,13Z,16Z)) + CDP-DG(20:4(5Z,8Z,11Z,14Z)/22:5(4Z,7Z,10Z,13Z,16Z)) => CL(18:1(11Z)/22:5(4Z,7Z,10Z,13Z,16Z)/20:4(5Z,8Z,11Z,14Z)/22:5(4Z,7Z,10Z,13Z,16Z)) + Cytidine monophosphate
PG(18:1(11Z)/22:5(4Z,7Z,10Z,13Z,16Z)) + CDP-DG(20:4(5Z,8Z,11Z,14Z)/22:5(7Z,10Z,13Z,16Z,19Z)) => CL(18:1(11Z)/22:5(4Z,7Z,10Z,13Z,16Z)/20:4(5Z,8Z,11Z,14Z)/22:5(7Z,10Z,13Z,16Z,19Z)) + Cytidine monophosphate
PG(18:1(11Z)/22:5(4Z,7Z,10Z,13Z,16Z)) + CDP-DG(22:5(4Z,7Z,10Z,13Z,16Z)/16:0) => CL(18:1(11Z)/22:5(4Z,7Z,10Z,13Z,16Z)/22:5(4Z,7Z,10Z,13Z,16Z)/16:0) + Cytidine monophosphate
PG(18:1(11Z)/22:5(4Z,7Z,10Z,13Z,16Z)) + CDP-DG(22:5(4Z,7Z,10Z,13Z,16Z)/16:1(9Z)) => CL(18:1(11Z)/22:5(4Z,7Z,10Z,13Z,16Z)/22:5(4Z,7Z,10Z,13Z,16Z)/16:1(9Z)) + Cytidine monophosphate
PG(18:1(11Z)/22:5(4Z,7Z,10Z,13Z,16Z)) + CDP-DG(22:5(4Z,7Z,10Z,13Z,16Z)/18:0) => CL(18:1(11Z)/22:5(4Z,7Z,10Z,13Z,16Z)/22:5(4Z,7Z,10Z,13Z,16Z)/18:0) + Cytidine monophosphate
PG(18:1(11Z)/22:5(4Z,7Z,10Z,13Z,16Z)) + CDP-DG(22:5(4Z,7Z,10Z,13Z,16Z)/18:1(11Z)) => CL(18:1(11Z)/22:5(4Z,7Z,10Z,13Z,16Z)/22:5(4Z,7Z,10Z,13Z,16Z)/18:1(11Z)) + Cytidine monophosphate
PG(18:1(11Z)/22:5(4Z,7Z,10Z,13Z,16Z)) + CDP-DG(22:5(4Z,7Z,10Z,13Z,16Z)/18:1(9Z)) => CL(18:1(11Z)/22:5(4Z,7Z,10Z,13Z,16Z)/22:5(4Z,7Z,10Z,13Z,16Z)/18:1(9Z)) + Cytidine monophosphate
PG(18:1(11Z)/22:5(4Z,7Z,10Z,13Z,16Z)) + CDP-DG(22:5(4Z,7Z,10Z,13Z,16Z)/18:2(9Z,12Z)) => CL(18:1(11Z)/22:5(4Z,7Z,10Z,13Z,16Z)/22:5(4Z,7Z,10Z,13Z,16Z)/18:2(9Z,12Z)) + Cytidine monophosphate
PG(18:1(11Z)/22:5(4Z,7Z,10Z,13Z,16Z)) + CDP-DG(22:5(4Z,7Z,10Z,13Z,16Z)/20:4(5Z,8Z,11Z,14Z)) => CL(18:1(11Z)/22:5(4Z,7Z,10Z,13Z,16Z)/22:5(4Z,7Z,10Z,13Z,16Z)/20:4(5Z,8Z,11Z,14Z)) + Cytidine monophosphate
PG(18:1(11Z)/22:5(4Z,7Z,10Z,13Z,16Z)) + CDP-DG(22:5(4Z,7Z,10Z,13Z,16Z)/22:5(4Z,7Z,10Z,13Z,16Z)) => CL(18:1(11Z)/22:5(4Z,7Z,10Z,13Z,16Z)/22:5(4Z,7Z,10Z,13Z,16Z)/22:5(4Z,7Z,10Z,13Z,16Z)) + Cytidine monophosphate
PG(18:1(11Z)/22:5(4Z,7Z,10Z,13Z,16Z)) + CDP-DG(22:5(4Z,7Z,10Z,13Z,16Z)/22:5(7Z,10Z,13Z,16Z,19Z)) => CL(18:1(11Z)/22:5(4Z,7Z,10Z,13Z,16Z)/22:5(4Z,7Z,10Z,13Z,16Z)/22:5(7Z,10Z,13Z,16Z,19Z)) + Cytidine monophosphate
PG(18:1(11Z)/22:5(4Z,7Z,10Z,13Z,16Z)) + CDP-DG(22:5(4Z,7Z,10Z,13Z,16Z)/22:6(4Z,7Z,10Z,13Z,16Z,19Z)) => CL(18:1(11Z)/22:5(4Z,7Z,10Z,13Z,16Z)/22:5(4Z,7Z,10Z,13Z,16Z)/22:6(4Z,7Z,10Z,13Z,16Z,19Z)) + Cytidine monophosphate
PG(18:1(11Z)/22:5(4Z,7Z,10Z,13Z,16Z)) + CDP-DG(22:5(7Z,10Z,13Z,16Z,19Z)/16:0) => CL(18:1(11Z)/22:5(4Z,7Z,10Z,13Z,16Z)/22:5(7Z,10Z,13Z,16Z,19Z)/16:0) + Cytidine monophosphate
PG(18:1(11Z)/22:5(4Z,7Z,10Z,13Z,16Z)) + CDP-DG(22:5(7Z,10Z,13Z,16Z,19Z)/16:1(9Z)) => CL(18:1(11Z)/22:5(4Z,7Z,10Z,13Z,16Z)/22:5(7Z,10Z,13Z,16Z,19Z)/16:1(9Z)) + Cytidine monophosphate
PG(18:1(11Z)/22:5(4Z,7Z,10Z,13Z,16Z)) + CDP-DG(22:5(7Z,10Z,13Z,16Z,19Z)/18:0) => CL(18:1(11Z)/22:5(4Z,7Z,10Z,13Z,16Z)/22:5(7Z,10Z,13Z,16Z,19Z)/18:0) + Cytidine monophosphate
PG(18:1(11Z)/22:5(4Z,7Z,10Z,13Z,16Z)) + CDP-DG(22:5(7Z,10Z,13Z,16Z,19Z)/18:1(11Z)) => CL(18:1(11Z)/22:5(4Z,7Z,10Z,13Z,16Z)/22:5(7Z,10Z,13Z,16Z,19Z)/18:1(11Z)) + Cytidine monophosphate
PG(18:1(11Z)/22:5(4Z,7Z,10Z,13Z,16Z)) + CDP-DG(22:5(7Z,10Z,13Z,16Z,19Z)/18:1(9Z)) => CL(18:1(11Z)/22:5(4Z,7Z,10Z,13Z,16Z)/22:5(7Z,10Z,13Z,16Z,19Z)/18:1(9Z)) + Cytidine monophosphate
PG(18:1(11Z)/22:5(4Z,7Z,10Z,13Z,16Z)) + CDP-DG(22:5(7Z,10Z,13Z,16Z,19Z)/18:2(9Z,12Z)) => CL(18:1(11Z)/22:5(4Z,7Z,10Z,13Z,16Z)/22:5(7Z,10Z,13Z,16Z,19Z)/18:2(9Z,12Z)) + Cytidine monophosphate
PG(18:1(11Z)/22:5(4Z,7Z,10Z,13Z,16Z)) + CDP-DG(22:5(7Z,10Z,13Z,16Z,19Z)/20:4(5Z,8Z,11Z,14Z)) => CL(18:1(11Z)/22:5(4Z,7Z,10Z,13Z,16Z)/22:5(7Z,10Z,13Z,16Z,19Z)/20:4(5Z,8Z,11Z,14Z)) + Cytidine monophosphate
PG(18:1(11Z)/22:5(4Z,7Z,10Z,13Z,16Z)) + CDP-DG(22:5(7Z,10Z,13Z,16Z,19Z)/22:5(4Z,7Z,10Z,13Z,16Z)) => CL(18:1(11Z)/22:5(4Z,7Z,10Z,13Z,16Z)/22:5(7Z,10Z,13Z,16Z,19Z)/22:5(4Z,7Z,10Z,13Z,16Z)) + Cytidine monophosphate
PG(18:1(11Z)/22:5(4Z,7Z,10Z,13Z,16Z)) + CDP-DG(22:5(7Z,10Z,13Z,16Z,19Z)/22:5(7Z,10Z,13Z,16Z,19Z)) => CL(18:1(11Z)/22:5(4Z,7Z,10Z,13Z,16Z)/22:5(7Z,10Z,13Z,16Z,19Z)/22:5(7Z,10Z,13Z,16Z,19Z)) + Cytidine monophosphate
PG(18:1(11Z)/22:5(4Z,7Z,10Z,13Z,16Z)) + CDP-DG(22:5(7Z,10Z,13Z,16Z,19Z)/22:6(4Z,7Z,10Z,13Z,16Z,19Z)) => CL(18:1(11Z)/22:5(4Z,7Z,10Z,13Z,16Z)/22:5(7Z,10Z,13Z,16Z,19Z)/22:6(4Z,7Z,10Z,13Z,16Z,19Z)) + Cytidine monophosphate
PG(18:1(11Z)/22:5(4Z,7Z,10Z,13Z,16Z)) + CDP-DG(22:6(4Z,7Z,10Z,13Z,16Z,19Z)/18:1(11Z)) => CL(18:1(11Z)/22:5(4Z,7Z,10Z,13Z,16Z)/22:6(4Z,7Z,10Z,13Z,16Z,19Z)/18:1(11Z)) + Cytidine monophosphate
PG(18:1(11Z)/22:5(4Z,7Z,10Z,13Z,16Z)) + CDP-DG(22:6(4Z,7Z,10Z,13Z,16Z,19Z)/18:1(9Z)) => CL(18:1(11Z)/22:5(4Z,7Z,10Z,13Z,16Z)/22:6(4Z,7Z,10Z,13Z,16Z,19Z)/18:1(9Z)) + Cytidine monophosphate
PG(18:1(11Z)/22:5(4Z,7Z,10Z,13Z,16Z)) + CDP-DG(22:6(4Z,7Z,10Z,13Z,16Z,19Z)/22:5(4Z,7Z,10Z,13Z,16Z)) => CL(18:1(11Z)/22:5(4Z,7Z,10Z,13Z,16Z)/22:6(4Z,7Z,10Z,13Z,16Z,19Z)/22:5(4Z,7Z,10Z,13Z,16Z)) + Cytidine monophosphate
PG(18:1(11Z)/22:5(4Z,7Z,10Z,13Z,16Z)) + CDP-DG(22:6(4Z,7Z,10Z,13Z,16Z,19Z)/22:5(7Z,10Z,13Z,16Z,19Z)) => CL(18:1(11Z)/22:5(4Z,7Z,10Z,13Z,16Z)/22:6(4Z,7Z,10Z,13Z,16Z,19Z)/22:5(7Z,10Z,13Z,16Z,19Z)) + Cytidine monophosphate
PG(18:1(11Z)/22:5(4Z,7Z,10Z,13Z,16Z)) + CDP-DG(22:6(4Z,7Z,10Z,13Z,16Z,19Z)/22:6(4Z,7Z,10Z,13Z,16Z,19Z)) => CL(18:1(11Z)/22:5(4Z,7Z,10Z,13Z,16Z)/22:6(4Z,7Z,10Z,13Z,16Z,19Z)/22:6(4Z,7Z,10Z,13Z,16Z,19Z)) + Cytidine monophosphate
PG(18:1(11Z)/22:5(7Z,10Z,13Z,16Z,19Z)) + CDP-DG(18:1(11Z)/22:5(7Z,10Z,13Z,16Z,19Z)) => CL(18:1(11Z)/22:5(7Z,10Z,13Z,16Z,19Z)/18:1(11Z)/22:5(7Z,10Z,13Z,16Z,19Z)) + Cytidine monophosphate
PG(18:1(11Z)/22:5(7Z,10Z,13Z,16Z,19Z)) + CDP-DG(18:1(11Z)/22:6(4Z,7Z,10Z,13Z,16Z,19Z)) => CL(18:1(11Z)/22:5(7Z,10Z,13Z,16Z,19Z)/18:1(11Z)/22:6(4Z,7Z,10Z,13Z,16Z,19Z)) + Cytidine monophosphate
PG(18:1(11Z)/22:5(7Z,10Z,13Z,16Z,19Z)) + CDP-DG(18:1(9Z)/16:0) => CL(18:1(11Z)/22:5(7Z,10Z,13Z,16Z,19Z)/18:1(9Z)/16:0) + Cytidine monophosphate
PG(18:1(11Z)/22:5(7Z,10Z,13Z,16Z,19Z)) + CDP-DG(18:1(9Z)/16:1(9Z)) => CL(18:1(11Z)/22:5(7Z,10Z,13Z,16Z,19Z)/18:1(9Z)/16:1(9Z)) + Cytidine monophosphate
PG(18:1(11Z)/22:5(7Z,10Z,13Z,16Z,19Z)) + CDP-DG(18:1(9Z)/18:0) => CL(18:1(11Z)/22:5(7Z,10Z,13Z,16Z,19Z)/18:1(9Z)/18:0) + Cytidine monophosphate
PG(18:1(11Z)/22:5(7Z,10Z,13Z,16Z,19Z)) + CDP-DG(18:1(9Z)/18:1(11Z)) => CL(18:1(11Z)/22:5(7Z,10Z,13Z,16Z,19Z)/18:1(9Z)/18:1(11Z)) + Cytidine monophosphate
PG(18:1(11Z)/22:5(7Z,10Z,13Z,16Z,19Z)) + CDP-DG(18:1(9Z)/18:1(9Z)) => CL(18:1(11Z)/22:5(7Z,10Z,13Z,16Z,19Z)/18:1(9Z)/18:1(9Z)) + Cytidine monophosphate
PG(18:1(11Z)/22:5(7Z,10Z,13Z,16Z,19Z)) + CDP-DG(18:1(9Z)/18:2(9Z,12Z)) => CL(18:1(11Z)/22:5(7Z,10Z,13Z,16Z,19Z)/18:1(9Z)/18:2(9Z,12Z)) + Cytidine monophosphate
PG(18:1(11Z)/22:5(7Z,10Z,13Z,16Z,19Z)) + CDP-DG(18:1(9Z)/20:4(5Z,8Z,11Z,14Z)) => CL(18:1(11Z)/22:5(7Z,10Z,13Z,16Z,19Z)/18:1(9Z)/20:4(5Z,8Z,11Z,14Z)) + Cytidine monophosphate
PG(18:1(11Z)/22:5(7Z,10Z,13Z,16Z,19Z)) + CDP-DG(18:1(9Z)/22:5(4Z,7Z,10Z,13Z,16Z)) => CL(18:1(11Z)/22:5(7Z,10Z,13Z,16Z,19Z)/18:1(9Z)/22:5(4Z,7Z,10Z,13Z,16Z)) + Cytidine monophosphate
PG(18:1(11Z)/22:5(7Z,10Z,13Z,16Z,19Z)) + CDP-DG(18:1(9Z)/22:5(7Z,10Z,13Z,16Z,19Z)) => CL(18:1(11Z)/22:5(7Z,10Z,13Z,16Z,19Z)/18:1(9Z)/22:5(7Z,10Z,13Z,16Z,19Z)) + Cytidine monophosphate
PG(18:1(11Z)/22:5(7Z,10Z,13Z,16Z,19Z)) + CDP-DG(18:1(9Z)/22:6(4Z,7Z,10Z,13Z,16Z,19Z)) => CL(18:1(11Z)/22:5(7Z,10Z,13Z,16Z,19Z)/18:1(9Z)/22:6(4Z,7Z,10Z,13Z,16Z,19Z)) + Cytidine monophosphate
PG(18:1(11Z)/22:5(7Z,10Z,13Z,16Z,19Z)) + CDP-DG(18:2(9Z,12Z)/18:1(11Z)) => CL(18:1(11Z)/22:5(7Z,10Z,13Z,16Z,19Z)/18:2(9Z,12Z)/18:1(11Z)) + Cytidine monophosphate
PG(18:1(11Z)/22:5(7Z,10Z,13Z,16Z,19Z)) + CDP-DG(18:2(9Z,12Z)/18:1(9Z)) => CL(18:1(11Z)/22:5(7Z,10Z,13Z,16Z,19Z)/18:2(9Z,12Z)/18:1(9Z)) + Cytidine monophosphate
PG(18:1(11Z)/22:5(7Z,10Z,13Z,16Z,19Z)) + CDP-DG(18:2(9Z,12Z)/18:2(9Z,12Z)) => CL(18:1(11Z)/22:5(7Z,10Z,13Z,16Z,19Z)/18:2(9Z,12Z)/18:2(9Z,12Z)) + Cytidine monophosphate
PG(18:1(11Z)/22:5(7Z,10Z,13Z,16Z,19Z)) + CDP-DG(18:2(9Z,12Z)/22:5(4Z,7Z,10Z,13Z,16Z)) => CL(18:1(11Z)/22:5(7Z,10Z,13Z,16Z,19Z)/18:2(9Z,12Z)/22:5(4Z,7Z,10Z,13Z,16Z)) + Cytidine monophosphate
PG(18:1(11Z)/22:5(7Z,10Z,13Z,16Z,19Z)) + CDP-DG(18:2(9Z,12Z)/22:5(7Z,10Z,13Z,16Z,19Z)) => CL(18:1(11Z)/22:5(7Z,10Z,13Z,16Z,19Z)/18:2(9Z,12Z)/22:5(7Z,10Z,13Z,16Z,19Z)) + Cytidine monophosphate
PG(18:1(11Z)/22:5(7Z,10Z,13Z,16Z,19Z)) + CDP-DG(20:4(5Z,8Z,11Z,14Z)/18:1(11Z)) => CL(18:1(11Z)/22:5(7Z,10Z,13Z,16Z,19Z)/20:4(5Z,8Z,11Z,14Z)/18:1(11Z)) + Cytidine monophosphate
PG(18:1(11Z)/22:5(7Z,10Z,13Z,16Z,19Z)) + CDP-DG(20:4(5Z,8Z,11Z,14Z)/18:1(9Z)) => CL(18:1(11Z)/22:5(7Z,10Z,13Z,16Z,19Z)/20:4(5Z,8Z,11Z,14Z)/18:1(9Z)) + Cytidine monophosphate
PG(18:1(11Z)/22:5(7Z,10Z,13Z,16Z,19Z)) + CDP-DG(20:4(5Z,8Z,11Z,14Z)/20:4(5Z,8Z,11Z,14Z)) => CL(18:1(11Z)/22:5(7Z,10Z,13Z,16Z,19Z)/20:4(5Z,8Z,11Z,14Z)/20:4(5Z,8Z,11Z,14Z)) + Cytidine monophosphate
PG(18:1(11Z)/22:5(7Z,10Z,13Z,16Z,19Z)) + CDP-DG(20:4(5Z,8Z,11Z,14Z)/22:5(4Z,7Z,10Z,13Z,16Z)) => CL(18:1(11Z)/22:5(7Z,10Z,13Z,16Z,19Z)/20:4(5Z,8Z,11Z,14Z)/22:5(4Z,7Z,10Z,13Z,16Z)) + Cytidine monophosphate
PG(18:1(11Z)/22:5(7Z,10Z,13Z,16Z,19Z)) + CDP-DG(20:4(5Z,8Z,11Z,14Z)/22:5(7Z,10Z,13Z,16Z,19Z)) => CL(18:1(11Z)/22:5(7Z,10Z,13Z,16Z,19Z)/20:4(5Z,8Z,11Z,14Z)/22:5(7Z,10Z,13Z,16Z,19Z)) + Cytidine monophosphate
PG(18:1(11Z)/22:5(7Z,10Z,13Z,16Z,19Z)) + CDP-DG(22:5(4Z,7Z,10Z,13Z,16Z)/16:0) => CL(18:1(11Z)/22:5(7Z,10Z,13Z,16Z,19Z)/22:5(4Z,7Z,10Z,13Z,16Z)/16:0) + Cytidine monophosphate
PG(18:1(11Z)/22:5(7Z,10Z,13Z,16Z,19Z)) + CDP-DG(22:5(4Z,7Z,10Z,13Z,16Z)/16:1(9Z)) => CL(18:1(11Z)/22:5(7Z,10Z,13Z,16Z,19Z)/22:5(4Z,7Z,10Z,13Z,16Z)/16:1(9Z)) + Cytidine monophosphate
PG(18:1(11Z)/22:5(7Z,10Z,13Z,16Z,19Z)) + CDP-DG(22:5(4Z,7Z,10Z,13Z,16Z)/18:0) => CL(18:1(11Z)/22:5(7Z,10Z,13Z,16Z,19Z)/22:5(4Z,7Z,10Z,13Z,16Z)/18:0) + Cytidine monophosphate
PG(18:1(11Z)/22:5(7Z,10Z,13Z,16Z,19Z)) + CDP-DG(22:5(4Z,7Z,10Z,13Z,16Z)/18:1(11Z)) => CL(18:1(11Z)/22:5(7Z,10Z,13Z,16Z,19Z)/22:5(4Z,7Z,10Z,13Z,16Z)/18:1(11Z)) + Cytidine monophosphate
PG(18:1(11Z)/22:5(7Z,10Z,13Z,16Z,19Z)) + CDP-DG(22:5(4Z,7Z,10Z,13Z,16Z)/18:1(9Z)) => CL(18:1(11Z)/22:5(7Z,10Z,13Z,16Z,19Z)/22:5(4Z,7Z,10Z,13Z,16Z)/18:1(9Z)) + Cytidine monophosphate
PG(18:1(11Z)/22:5(7Z,10Z,13Z,16Z,19Z)) + CDP-DG(22:5(4Z,7Z,10Z,13Z,16Z)/18:2(9Z,12Z)) => CL(18:1(11Z)/22:5(7Z,10Z,13Z,16Z,19Z)/22:5(4Z,7Z,10Z,13Z,16Z)/18:2(9Z,12Z)) + Cytidine monophosphate
PG(18:1(11Z)/22:5(7Z,10Z,13Z,16Z,19Z)) + CDP-DG(22:5(4Z,7Z,10Z,13Z,16Z)/20:4(5Z,8Z,11Z,14Z)) => CL(18:1(11Z)/22:5(7Z,10Z,13Z,16Z,19Z)/22:5(4Z,7Z,10Z,13Z,16Z)/20:4(5Z,8Z,11Z,14Z)) + Cytidine monophosphate
PG(18:1(11Z)/22:5(7Z,10Z,13Z,16Z,19Z)) + CDP-DG(22:5(4Z,7Z,10Z,13Z,16Z)/22:5(4Z,7Z,10Z,13Z,16Z)) => CL(18:1(11Z)/22:5(7Z,10Z,13Z,16Z,19Z)/22:5(4Z,7Z,10Z,13Z,16Z)/22:5(4Z,7Z,10Z,13Z,16Z)) + Cytidine monophosphate
PG(18:1(11Z)/22:5(7Z,10Z,13Z,16Z,19Z)) + CDP-DG(22:5(4Z,7Z,10Z,13Z,16Z)/22:5(7Z,10Z,13Z,16Z,19Z)) => CL(18:1(11Z)/22:5(7Z,10Z,13Z,16Z,19Z)/22:5(4Z,7Z,10Z,13Z,16Z)/22:5(7Z,10Z,13Z,16Z,19Z)) + Cytidine monophosphate
PG(18:1(11Z)/22:5(7Z,10Z,13Z,16Z,19Z)) + CDP-DG(22:5(4Z,7Z,10Z,13Z,16Z)/22:6(4Z,7Z,10Z,13Z,16Z,19Z)) => CL(18:1(11Z)/22:5(7Z,10Z,13Z,16Z,19Z)/22:5(4Z,7Z,10Z,13Z,16Z)/22:6(4Z,7Z,10Z,13Z,16Z,19Z)) + Cytidine monophosphate
PG(18:1(11Z)/22:5(7Z,10Z,13Z,16Z,19Z)) + CDP-DG(22:5(7Z,10Z,13Z,16Z,19Z)/16:0) => CL(18:1(11Z)/22:5(7Z,10Z,13Z,16Z,19Z)/22:5(7Z,10Z,13Z,16Z,19Z)/16:0) + Cytidine monophosphate
PG(18:1(11Z)/22:5(7Z,10Z,13Z,16Z,19Z)) + CDP-DG(22:5(7Z,10Z,13Z,16Z,19Z)/16:1(9Z)) => CL(18:1(11Z)/22:5(7Z,10Z,13Z,16Z,19Z)/22:5(7Z,10Z,13Z,16Z,19Z)/16:1(9Z)) + Cytidine monophosphate
PG(18:1(11Z)/22:5(7Z,10Z,13Z,16Z,19Z)) + CDP-DG(22:5(7Z,10Z,13Z,16Z,19Z)/18:0) => CL(18:1(11Z)/22:5(7Z,10Z,13Z,16Z,19Z)/22:5(7Z,10Z,13Z,16Z,19Z)/18:0) + Cytidine monophosphate
PG(18:1(11Z)/22:5(7Z,10Z,13Z,16Z,19Z)) + CDP-DG(22:5(7Z,10Z,13Z,16Z,19Z)/18:1(11Z)) => CL(18:1(11Z)/22:5(7Z,10Z,13Z,16Z,19Z)/22:5(7Z,10Z,13Z,16Z,19Z)/18:1(11Z)) + Cytidine monophosphate
PG(18:1(11Z)/22:5(7Z,10Z,13Z,16Z,19Z)) + CDP-DG(22:5(7Z,10Z,13Z,16Z,19Z)/18:1(9Z)) => CL(18:1(11Z)/22:5(7Z,10Z,13Z,16Z,19Z)/22:5(7Z,10Z,13Z,16Z,19Z)/18:1(9Z)) + Cytidine monophosphate
PG(18:1(11Z)/22:5(7Z,10Z,13Z,16Z,19Z)) + CDP-DG(22:5(7Z,10Z,13Z,16Z,19Z)/18:2(9Z,12Z)) => CL(18:1(11Z)/22:5(7Z,10Z,13Z,16Z,19Z)/22:5(7Z,10Z,13Z,16Z,19Z)/18:2(9Z,12Z)) + Cytidine monophosphate
PG(18:1(11Z)/22:5(7Z,10Z,13Z,16Z,19Z)) + CDP-DG(22:5(7Z,10Z,13Z,16Z,19Z)/20:4(5Z,8Z,11Z,14Z)) => CL(18:1(11Z)/22:5(7Z,10Z,13Z,16Z,19Z)/22:5(7Z,10Z,13Z,16Z,19Z)/20:4(5Z,8Z,11Z,14Z)) + Cytidine monophosphate
PG(18:1(11Z)/22:5(7Z,10Z,13Z,16Z,19Z)) + CDP-DG(22:5(7Z,10Z,13Z,16Z,19Z)/22:5(4Z,7Z,10Z,13Z,16Z)) => CL(18:1(11Z)/22:5(7Z,10Z,13Z,16Z,19Z)/22:5(7Z,10Z,13Z,16Z,19Z)/22:5(4Z,7Z,10Z,13Z,16Z)) + Cytidine monophosphate
PG(18:1(11Z)/22:5(7Z,10Z,13Z,16Z,19Z)) + CDP-DG(22:5(7Z,10Z,13Z,16Z,19Z)/22:5(7Z,10Z,13Z,16Z,19Z)) => CL(18:1(11Z)/22:5(7Z,10Z,13Z,16Z,19Z)/22:5(7Z,10Z,13Z,16Z,19Z)/22:5(7Z,10Z,13Z,16Z,19Z)) + Cytidine monophosphate
PG(18:1(11Z)/22:5(7Z,10Z,13Z,16Z,19Z)) + CDP-DG(22:5(7Z,10Z,13Z,16Z,19Z)/22:6(4Z,7Z,10Z,13Z,16Z,19Z)) => CL(18:1(11Z)/22:5(7Z,10Z,13Z,16Z,19Z)/22:5(7Z,10Z,13Z,16Z,19Z)/22:6(4Z,7Z,10Z,13Z,16Z,19Z)) + Cytidine monophosphate
PG(18:1(11Z)/22:5(7Z,10Z,13Z,16Z,19Z)) + CDP-DG(22:6(4Z,7Z,10Z,13Z,16Z,19Z)/18:1(11Z)) => CL(18:1(11Z)/22:5(7Z,10Z,13Z,16Z,19Z)/22:6(4Z,7Z,10Z,13Z,16Z,19Z)/18:1(11Z)) + Cytidine monophosphate
PG(18:1(11Z)/22:5(7Z,10Z,13Z,16Z,19Z)) + CDP-DG(22:6(4Z,7Z,10Z,13Z,16Z,19Z)/18:1(9Z)) => CL(18:1(11Z)/22:5(7Z,10Z,13Z,16Z,19Z)/22:6(4Z,7Z,10Z,13Z,16Z,19Z)/18:1(9Z)) + Cytidine monophosphate
PG(18:1(11Z)/22:5(7Z,10Z,13Z,16Z,19Z)) + CDP-DG(22:6(4Z,7Z,10Z,13Z,16Z,19Z)/22:5(4Z,7Z,10Z,13Z,16Z)) => CL(18:1(11Z)/22:5(7Z,10Z,13Z,16Z,19Z)/22:6(4Z,7Z,10Z,13Z,16Z,19Z)/22:5(4Z,7Z,10Z,13Z,16Z)) + Cytidine monophosphate
PG(18:1(11Z)/22:5(7Z,10Z,13Z,16Z,19Z)) + CDP-DG(22:6(4Z,7Z,10Z,13Z,16Z,19Z)/22:5(7Z,10Z,13Z,16Z,19Z)) => CL(18:1(11Z)/22:5(7Z,10Z,13Z,16Z,19Z)/22:6(4Z,7Z,10Z,13Z,16Z,19Z)/22:5(7Z,10Z,13Z,16Z,19Z)) + Cytidine monophosphate